One subsystem of Path2Models BMID000000142657, a genome-scale metabolic model of Ehrlichia ruminantium (strain Welgevonden): 2 reactions and 1 gene.
The model assigns no subsystems; reactions are grouped by the KEGG pathway of their KEGG reaction, so a group may be only a fragment of its pathway. Arrows are two-way because the pipeline did not curate directions.

1. L-tyrosine:2-oxoglutarate aminotransferase, EC 2.6.1.1, 2.6.1.5, 2.6.1.57, 2.6.1.9
   2-oxoglutarate + L-tyrosine zwitterion <-> 3-(4-hydroxyphenyl)pyruvate + L-glutamate  (intracellular)
   Genes: ERWE_CDS_03560
   KEGG R00734

2. L-Tyrosine:oxygen oxidoreductase (deaminating), EC 1.4.3.2
   H(+) + H2O + dioxygen + L-tyrosine zwitterion <-> H(+) + NH4(+) + 3-(4-hydroxyphenyl)pyruvate + hydrogen peroxide  (intracellular)
   Genes: ERWE_CDS_03560
   KEGG R00729

Subsystem: Isoquinoline alkaloid biosynthesis